29349.0 (lanl/friendlyNets): genome-scale metabolic model of Alkalithermobacter paradoxus
File 29349.0.xml in the GitHub repository lanl/friendlyNets.

The model has 913 reactions, 859 metabolites and 537 genes. Metabolites by compartment: cytosol 759, extracellular space 100.
The model file names no subsystems; reactions are grouped by the subsystem or pathway that their identifiers have in BiGG, VMH, KEGG or MetaCyc, so a group may be only a fragment of its pathway.

Subsystems (reactions, genes):
- Reactions with no subsystem: 169, 160
- Transport: 110, 76
- Exchange and demand reactions: 103, 0
- Purine metabolism: 57, 37
- Pyrimidine metabolism: 55, 30
- Fatty acid biosynthesis: 23, 9
- Porphyrin and chlorophyll metabolism: 23, 15
- Glycine, serine and threonine metabolism: 16, 14
- Alanine, aspartate and glutamate metabolism: 15, 22
- Lysine biosynthesis: 14, 10
- Nicotinate and nicotinamide metabolism: 14, 10
- Terpenoid backbone biosynthesis: 13, 7
- Folate biosynthesis: 12, 9
- Cysteine and methionine metabolism: 12, 13
- Fatty acid elongation: 12, 2
- Arginine and proline metabolism: 12, 11
- Pantothenate and CoA biosynthesis: 11, 6
- Glycolysis / Gluconeogenesis: 11, 12
- Amino sugar and nucleotide sugar metabolism: 11, 9
- Ubiquinone and other terpenoid-quinone biosynthesis: 11, 4
- Pentose phosphate pathway: 10, 9
- Riboflavin metabolism: 9, 5
- Phenylalanine, tyrosine and tryptophan biosynthesis: 9, 8
- One carbon pool by folate: 9, 6
- biotin biosynthesis I: 9, 3
- Thiamine metabolism: 7, 6
- Peptidoglycan biosynthesis: 6, 5
- Propanoate metabolism: 6, 8
- Pyruvate metabolism: 6, 7
- Valine, leucine and isoleucine degradation: 6, 5
- Starch and sucrose metabolism: 5, 6
- Histidine metabolism: 5, 5
- Fructose and mannose metabolism: 5, 4
- Biotin metabolism: 5, 1
- Methane metabolism: 4, 5
- Citrate cycle (TCA cycle): 4, 13
- Glyoxylate and dicarboxylate metabolism: 4, 2
- Sulfur metabolism: 4, 6
- superpathway of chorismate metabolism: 4, 1
- Lysine degradation: 4, 5
- Pentose and glucuronate interconversions: 3, 3
- Fatty Acid Degradation: 3, 2
- Glycerophospholipid metabolism: 3, 1
- Galactose metabolism: 3, 3
- Butanoate metabolism: 3, 4
- D-Glutamine and D-glutamate metabolism: 3, 3
- 6-hydroxymethyl-dihydropterin diphosphate biosynthesis II (Methanocaldococcus): 3, 0
- ubiquinol-8 biosynthesis (eukaryotic): 3, 0
- glycine biosynthesis II: 3, 0
- Phenylalanine metabolism: 2, 5
- Carbon fixation in photosynthetic organisms: 2, 4
- Nitrogen metabolism: 2, 2
- Vitamin B6 metabolism: 2, 3
- Tryptophan metabolism: 2, 1
- adenosylcobalamin biosynthesis II (aerobic): 2, 1
- D-Alanine metabolism: 2, 3
- Glycerolipid metabolism: 2, 2
- beta-Alanine metabolism: 2, 2
- thiazole biosynthesis II (aerobic bacteria): 2, 3
- Valine, leucine and isoleucine biosynthesis: 2, 0
- L-histidine degradation II: 2, 0
- L-methionine biosynthesis I: 2, 0
- sulfide oxidation III (persulfide dioxygenase): 2, 0
- Benzoate degradation: 1, 1
- (aminomethyl)phosphonate degradation: 1, 1
- Taurine and hypotaurine metabolism: 1, 1
- poly(ribitol phosphate) wall teichoic acid biosynthesis I (B. subtilis): 1, 1
- L-lysine biosynthesis I: 1, 1
- glycerol degradation I: 1, 1
- citrate lyase activation: 1, 1
- superoxide radicals degradation: 1, 1
- Aminoacyl-tRNA biosynthesis: 1, 1
- rubber biosynthesis: 1, 2
- glycerol degradation V: 1, 1
- Glutathione metabolism: 1, 4
- ATP biosynthesis: 1, 7
- aerobic respiration I (cytochrome c): 1, 1
- Synthesis and degradation of ketone bodies: 1, 2
- ophiobolin F biosynthesis: 1, 1
- enterobacterial common antigen biosynthesis: 1, 1
- Selenocompound metabolism: 1, 1
- Lipopolysaccharide biosynthesis: 1, 2
- 9-decynoate biosynthesis: 1, 2
- sedoheptulose bisphosphate bypass: 1, 1
- thiamine diphosphate biosynthesis I (E. coli): 1, 2
- thiazole biosynthesis I (facultative anaerobic bacteria): 1, 1
- S-methyl-5'-thioadenosine degradation III: 1, 1
- methylerythritol phosphate pathway I: 1, 1
- glycogen degradation I: 1, 1
- L-lysine degradation VII: 1, 0
- trehalose biosynthesis I: 1, 0
- pyridoxal 5'-phosphate biosynthesis II: 1, 0
- Tyrosine metabolism: 1, 0
- mixed acid fermentation: 1, 0
- L-cysteine degradation II: 1, 0
- sulfur oxidation II (Fe+3-dependent): 1, 0

Biomass reaction biomass: 0.00719528 Siroheme + 0.00719528 Mn2+ + 0.00309563 glycerol teichoic acid (n=45), linked, unsubstituted + 0.0251172 Phosphatidylglycerol dioctadecanoyl + 0.00719528 Sulfate + 0.00309563 Stearoyllipoteichoic acid (n=24), linked, glucose substituted + 0.0251172 phosphatidylethanolamine dioctadecanoyl + 0.00719528 Heme + 0.0251172 Stearoylcardiolipin (B. subtilis) + 0.00309563 glycerol teichoic acid (n=45), linked, D-ala substituted + 0.00309563 tcam + 0.00309563 Stearoyllipoteichoic acid (n=24), linked, D-alanine substituted + 0.00719528 Cl- + 0.00719528 5-Methyltetrahydrofolate + 0.00309563 glycerol teichoic acid (n=45), linked, glucose substituted + 0.0116907 dGTP + 0.00719528 S-Adenosyl-L-methionine + 0.409331 Glycine + 0.176189 L-Phenylalanine + RNA transcription + Protein biosynthesis + 0.161028 L-Proline + 0.00719528 Calomide + 0.00719528 Tetrahydrofolate + 0.00719528 FAD + 0.0544956 L-Tryptophan + 0.0151845 TTP + 0.0424026 GTP + 0.11104 L-Tyrosine + 0.186842 L-Threonine + 0.00309563 Stearoyllipoteichoic acid (n=24), linked, unsubstituted + 0.267561 L-Alanine + 0.0261242 CTP + 0.261005 L-Glutamine + 41.2914 ATP + 0.00719528 NADP + 0.056954 L-Cysteine + 0.00719528 Fe2+ + 0.00719528 BIOT + 0.193398 L-Arginine + 0.00719528 Putrescine + 0.34746 L-Leucine + 0.00719528 UDP-N-acetylglucosamine + 0.00719528 CoA + 0.00719528 ACP + 0.00719528 Spermidine + 0.00309563 Stearoyllipoteichoic acid (n=24), linked, N-acetyl-D-glucosamine + 0.148326 L-Aspartate + 0.00719528 TPP + 0.00719528 Mg + 0.00309563 Bactoprenyl diphosphate + 0.00719528 NAD + DNA replication + 0.261005 L-Glutamate + 0.00309563 Peptidoglycan polymer (n subunits) + 0.0151845 dATP + 0.00719528 FMN + 0.00719528 Ca2+ + 0.00719528 K+ + 0.216753 L-Serine + 0.00719528 GSH + 0.00719528 Zn2+ + 0.00719528 Menaquinone 8 + 0.307716 L-Valine + 0.148326 L-Asparagine + 41.257 H+ + 0.0819482 L-Histidine + 0.113498 L-Methionine + 0.0116907 dCTP + 0.00719528 Riboflavin + 0.270429 L-Isoleucine + 0.0282247 UTP + 0.00719528 fe3 + 0.323695 L-Lysine + 0.00719528 10-Formyltetrahydrofolate + 0.00719528 Ubiquinone-8 + 0.00719528 Co2+ + 0.00719528 Cu2+ + 0.00719528 Pyridoxal phosphate + 0.00719528 2-Demethylmenaquinone 8 => Biomass + 0.00719528 Cobinamide + 41.2498 Phosphate + 0.00719528 apo-ACP + 0.00719528 Dimethylbenzimidazole + 41.257 ADP + 0.0123825 Peptidoglycan polymer (n-1 subunits) + 45.354 H2O + 0.184897 PPi